Naphthalene degradation in an organism or community that the file does not name
Subsystem of allOutput (diCenzo-GC/S_meliloti_pSymA_swapping), a genome-scale metabolic model of an organism or community that the file does not name. It holds 3 reactions and 1 gene.
The model file names no subsystems; reactions are grouped by the subsystem or pathway that their identifiers have in BiGG, VMH, KEGG or MetaCyc, so a group may be only a fragment of its pathway.

reaction | equation | compartment | EC | gene rule | PMID
rxn04724_c0: salicylate,NADH:oxygen oxidoreductase | NADH + 2 H+ + O2 + 3-Methylsalicylate -> NAD + H2O + CO2 + 3-Methylcatechol | cytosol | 1.14.13.1 | Annotation_Ak83.CDS.12101 | -
rxn04745_c0: salicylate,NADH:oxygen oxidoreductase | NADH + 2 H+ + O2 + 4-Hydroxymethylsalicylate -> NAD + H2O + CO2 + 4-Hydroxymethylcatechol | cytosol | 1.14.13.1 | Annotation_Ak83.CDS.12101 | -
rxn04748_c0: salicylate,NADH:oxygen oxidoreductase | NADH + 2 H+ + O2 + m-Cresotic acid -> NAD + H2O + CO2 + 4-Methylcatechol | cytosol | 1.14.13.1 | Annotation_Ak83.CDS.12101 | -